Glycolysis / Gluconeogenesis in Psychrobacter sp.
Subsystem of Psychrobacter_sp__S38_bc33__testmultiplegenomes_RAST_fbamodel_SEED_model (TheMEMOLab/SalmonMicrobialGenomeAtlas_SMGA), a genome-scale metabolic model of Psychrobacter sp.. It holds 17 reactions and 29 genes.
The model file names no subsystems; reactions are grouped by the subsystem or pathway that their identifiers have in BiGG, VMH, KEGG or MetaCyc, so a group may be only a fragment of its pathway.

reaction | equation | compartment | EC | gene rule | PMID
beta-D-Glucose 6-phosphate ketol-isomerase | beta-D-Glucose 6-phosphate <=> D-fructose-6-phosphate | cytosol_0 | 5.3.1.9 | Psychrobacter_sp._S38_bc33__testmultiplegenomes.RAST.CDS.1231 | -
(S)-Lactate:NAD+ oxidoreductase | NAD + L-Lactate <=> NADH + Pyruvate + H+ | cytosol_0 | 1.1.1.27 | Psychrobacter_sp._S38_bc33__testmultiplegenomes.RAST.CDS.2397 or Psychrobacter_sp._S38_bc33__testmultiplegenomes.RAST.CDS.480 | -
pyruvate thiamin diphosphate acetaldehydetransferase decarboxylating | Pyruvate + TPP + H+ => CO2 + 2-Hydroxyethyl-ThPP | cytosol_0 | 1.2.4.1, 2.2.1.6, 4.1.1.1 | (Psychrobacter_sp._S38_bc33__testmultiplegenomes.RAST.CDS.1692 and Psychrobacter_sp._S38_bc33__testmultiplegenomes.RAST.CDS.1693) or Psychrobacter_sp._S38_bc33__testmultiplegenomes.RAST.CDS.5 or Psychrobacter_sp._S38_bc33__testmultiplegenomes.RAST.CDS.2100 | -
2-(alpha-Hydroxyethyl)thiamine diphosphate:lipoamide | Lipoamide + 2-Hydroxyethyl-ThPP => TPP + S-Acetyldihydrolipoamide | cytosol_0 | 1.2.4.1 | Psychrobacter_sp._S38_bc33__testmultiplegenomes.RAST.CDS.2100 | -
acetyl-CoA:enzyme N6-(dihydrolipoyl)lysine S-acetyltransferase | CoA + S-Acetyldihydrolipoamide => Acetyl-CoA + Dihydrolipoamide | cytosol_0 | 2.3.1.12 | Psychrobacter_sp._S38_bc33__testmultiplegenomes.RAST.CDS.2101 | -
rxn00544 | 2-Hydroxyethyl-ThPP => TPP + Acetaldehyde | cytosol_0 | 4.1.1.1 | Psychrobacter_sp._S38_bc33__testmultiplegenomes.RAST.CDS.5 | -
Acetaldehyde:NAD+ oxidoreductase | H2O + NAD + Acetaldehyde => NADH + Acetate + 2 H+ | cytosol_0 | 1.2.1.3, 1.2.1.5 | Psychrobacter_sp._S38_bc33__testmultiplegenomes.RAST.CDS.2503 or Psychrobacter_sp._S38_bc33__testmultiplegenomes.RAST.CDS.2402 or Psychrobacter_sp._S38_bc33__testmultiplegenomes.RAST.CDS.2935 or Psychrobacter_sp._S38_bc33__testmultiplegenomes.RAST.CDS.2139 or Psychrobacter_sp._S38_bc33__testmultiplegenomes.RAST.CDS.2810 or Psychrobacter_sp._S38_bc33__testmultiplegenomes.RAST.CDS.430 | -
Acetate:CoA ligase (AMP-forming) | ATP + CoA + Acetate => PPi + AMP + Acetyl-CoA + H+ | cytosol_0 | 6.2.1.1 | Psychrobacter_sp._S38_bc33__testmultiplegenomes.RAST.CDS.81 or Psychrobacter_sp._S38_bc33__testmultiplegenomes.RAST.CDS.1333 | -
Ethanol:NAD+ oxidoreductase | NAD + Ethanol <=> NADH + H+ + Acetaldehyde | cytosol_0 | 1.1.1.1, 1.1.1.71 | Psychrobacter_sp._S38_bc33__testmultiplegenomes.RAST.CDS.2410 or Psychrobacter_sp._S38_bc33__testmultiplegenomes.RAST.CDS.1015 or Psychrobacter_sp._S38_bc33__testmultiplegenomes.RAST.CDS.2677 or Psychrobacter_sp._S38_bc33__testmultiplegenomes.RAST.CDS.431 | -
Acetaldehyde:NADP+ oxidoreductase | H2O + NADP + Acetaldehyde => NADPH + Acetate + 2 H+ | cytosol_0 | 1.2.1.3, 1.2.1.4, 1.2.1.5 | Psychrobacter_sp._S38_bc33__testmultiplegenomes.RAST.CDS.2368 or Psychrobacter_sp._S38_bc33__testmultiplegenomes.RAST.CDS.2367 or Psychrobacter_sp._S38_bc33__testmultiplegenomes.RAST.CDS.27 | -
2-Phospho-D-glycerate 2,3-phosphomutase | 2-Phospho-D-glycerate <=> 3-Phosphoglycerate | cytosol_0 | 5.4.2.1, 5.4.2.11, 5.4.2.12 | Psychrobacter_sp._S38_bc33__testmultiplegenomes.RAST.CDS.245 | -
ATP:3-phospho-D-glycerate 1-phosphotransferase | ATP + 3-Phosphoglycerate <=> ADP + 1,3-Bisphospho-D-glycerate | cytosol_0 | 2.7.2.3 | Psychrobacter_sp._S38_bc33__testmultiplegenomes.RAST.CDS.237 | -
D-Glyceraldehyde-3-phosphate:NAD+ oxidoreductase(phosphorylating) | NAD + Phosphate + Glyceraldehyde3-phosphate <=> NADH + H+ + 1,3-Bisphospho-D-glycerate | cytosol_0 | 1.2.1.12, 1.2.1.59 | Psychrobacter_sp._S38_bc33__testmultiplegenomes.RAST.CDS.428 | -
D-Glyceraldehyde-3-phosphate:NADP+ oxidoreductase(phosphorylating) | NADPH + H+ + 1,3-Bisphospho-D-glycerate => NADP + Phosphate + Glyceraldehyde3-phosphate | cytosol_0 | 1.2.1.13, 1.2.1.59 | Psychrobacter_sp._S38_bc33__testmultiplegenomes.RAST.CDS.1939 | -
D glyceraldehyde 3 phosphate aldose ketose isomerase | Glyceraldehyde3-phosphate <=> Glycerone-phosphate | cytosol_0 | 5.3.1.1 | Psychrobacter_sp._S38_bc33__testmultiplegenomes.RAST.CDS.1170 | -
2 phospho D glycerate hydro lyase phosphoenolpyruvate forming | 2-Phospho-D-glycerate <=> H2O + Phosphoenolpyruvate | cytosol_0 | 4.2.1.11 | Psychrobacter_sp._S38_bc33__testmultiplegenomes.RAST.CDS.464 | -
alpha-D-Glucose 1-phosphate 1,6-phosphomutase | D-glucose-6-phosphate => Glucose-1-phosphate | cytosol_0 | 5.4.2.2, 5.4.2.5 | unknown gene | -

Genes: Psychrobacter_sp._S38_bc33__testmultiplegenomes.RAST.CDS.2100, Psychrobacter_sp._S38_bc33__testmultiplegenomes.RAST.CDS.5, Psychrobacter_sp._S38_bc33__testmultiplegenomes.RAST.CDS.428, Psychrobacter_sp._S38_bc33__testmultiplegenomes.RAST.CDS.2503, Psychrobacter_sp._S38_bc33__testmultiplegenomes.RAST.CDS.2402, Psychrobacter_sp._S38_bc33__testmultiplegenomes.RAST.CDS.2935, Psychrobacter_sp._S38_bc33__testmultiplegenomes.RAST.CDS.2139, Psychrobacter_sp._S38_bc33__testmultiplegenomes.RAST.CDS.2810, Psychrobacter_sp._S38_bc33__testmultiplegenomes.RAST.CDS.430, Psychrobacter_sp._S38_bc33__testmultiplegenomes.RAST.CDS.1231, Psychrobacter_sp._S38_bc33__testmultiplegenomes.RAST.CDS.2397, Psychrobacter_sp._S38_bc33__testmultiplegenomes.RAST.CDS.480, Psychrobacter_sp._S38_bc33__testmultiplegenomes.RAST.CDS.1170, Psychrobacter_sp._S38_bc33__testmultiplegenomes.RAST.CDS.2101, Psychrobacter_sp._S38_bc33__testmultiplegenomes.RAST.CDS.237, Psychrobacter_sp._S38_bc33__testmultiplegenomes.RAST.CDS.245, Psychrobacter_sp._S38_bc33__testmultiplegenomes.RAST.CDS.2410, Psychrobacter_sp._S38_bc33__testmultiplegenomes.RAST.CDS.1015, Psychrobacter_sp._S38_bc33__testmultiplegenomes.RAST.CDS.2677, Psychrobacter_sp._S38_bc33__testmultiplegenomes.RAST.CDS.431, Psychrobacter_sp._S38_bc33__testmultiplegenomes.RAST.CDS.1692, Psychrobacter_sp._S38_bc33__testmultiplegenomes.RAST.CDS.1693, Psychrobacter_sp._S38_bc33__testmultiplegenomes.RAST.CDS.464, Psychrobacter_sp._S38_bc33__testmultiplegenomes.RAST.CDS.81, Psychrobacter_sp._S38_bc33__testmultiplegenomes.RAST.CDS.1333, Psychrobacter_sp._S38_bc33__testmultiplegenomes.RAST.CDS.1939, Psychrobacter_sp._S38_bc33__testmultiplegenomes.RAST.CDS.2368, Psychrobacter_sp._S38_bc33__testmultiplegenomes.RAST.CDS.2367, Psychrobacter_sp._S38_bc33__testmultiplegenomes.RAST.CDS.27